One subsystem of Clostridioides_4 (cgj-tang/MAMBO_MCMC_run), a genome-scale metabolic model of Clostridioides difficile BI1: 6 reactions and 5 genes.
The model file names no subsystems; reactions are grouped by the subsystem or pathway that their identifiers have in BiGG, VMH, KEGG or MetaCyc, so a group may be only a fragment of its pathway.

- ATP + L-Lysine + UDP-N-acetylmuramoyl-L-alanyl-D-glutamate ⇌ ADP + Phosphate + H+ + UDP-N-acetylmuramoyl-L-alanyl-D-glutamyl-L-lysine in the cytosol_0. UDP N acetylmuramoyl L alanyl D glutamate L lysine gamma ligase ADP forming (EC 6.3.2.7), encoded by fig|699034.5.peg.3472.
- H2O + Bactoprenyl diphosphate → Phosphate + 2 H+ + Undecaprenylphosphate in the cytosol_0. Undecaprenyl-diphosphate phosphohydrolase (EC 3.6.1.27), encoded by (fig|699034.5.peg.2948) or (fig|699034.5.peg.1264).
- Undecaprenylphosphate + UDPMurAc(oyl-L-Ala-D-gamma-Glu-L-Lys-D-Ala-D-Ala) ⇌ UMP + MurAc(oyl-L-Ala-D-gamma-Glu-L-Lys-D-Ala-D-Ala)-diphospho- undecaprenol in the cytosol_0. UDPMurAcoyl L Ala D gamma Glu L Lys D Ala D Ala undecaprenyl phosphate phospho N acetylmuramoyl pentapeptide transferase (EC 2.7.8.13), encoded by fig|699034.5.peg.2661.
- Undecaprenylphosphate + UDP-N-acetylmuramoyl-L-alanyl-D-glutamyl-6-carboxy-L-lysyl-D-alanyl- D-alanine ⇌ UMP + Undecaprenyl-diphospho-N-acetylmuramoyl-L-alanyl-D-glutamyl-meso-2-6-diaminopimeloyl-D-alanyl-D-alanine in the cytosol_0. UDP N acetylmuramoyl L alanyl gamma D glutamyl meso 2 6 diaminopimeloyl D alanyl D alanine undecaprenyl phosphate phospho N acetylmuramoyl pentapeptide transferase (EC 2.7.8.13), encoded by fig|699034.5.peg.2661.
- UDP-N-acetylglucosamine + Undecaprenyl-diphospho-N-acetylmuramoyl-L-alanyl-D-glutamyl-meso-2-6-diaminopimeloyl-D-alanyl-D-alanine ⇌ UDP + Undecaprenyl-diphospho-N-acetylmuramoyl--N-acetylglucosamine-L-ala-D-glu-meso-2-6-diaminopimeloyl-D-ala-D-ala in the cytosol_0. UDP N acetyl D glucosamine undecaprenyl diphospho N acetylmuramoyl L alanyl gamma D glutamyl meso 2 6 diaminopimeloyl D alanyl D alanine 4 beta N acetylglucosaminlytransferase (EC 2.4.1.227), encoded by fig|699034.5.peg.2658.
- UDP-N-acetylglucosamine + MurAc(oyl-L-Ala-D-gamma-Glu-L-Lys-D-Ala-D-Ala)-diphospho- undecaprenol ⇌ UDP + Undecaprenyl-diphospho-N-acetylmuramoyl-(N-acetylglucosamine)-L-alanyl-gamma-D-glutamyl-L-lysyl-D-alanyl-D-alanine in the cytosol_0. UDP N acetyl D glucosamine N acetyl alpha D muramyloyl L Ala gamma D Glu L Lys D Ala D Ala diphosphoundecaprenol 4 beta N acetylglucosaminlytransferase (EC 2.4.1.227), encoded by fig|699034.5.peg.2658.

Genes: fig|699034.5.peg.2658, fig|699034.5.peg.2661, fig|699034.5.peg.3472, fig|699034.5.peg.2948, fig|699034.5.peg.1264

Subsystem: Peptidoglycan biosynthesis